# Mismatch repair - Wolbachia endosymbiont of Ostrinia scapulalis
KEGG pathway wek03430
Organism: Wolbachia endosymbiont of Ostrinia scapulalis (Prokaryotes > Bacteria > Alphaproteobacteria > Wolbachia)
Genes are placed on KEGG's reference pathway by orthology. The organism may not use every step.
Class: Genetic Information Processing > Replication and repair

## Genes
mutS (M1L26_000706): DNA mismatch repair protein MutS [K03555]
mutL (M1L26_000234): DNA mismatch repair endonuclease MutL [K03572]
M1L26_000845: UvrD-helicase domain-containing protein [K03657; EC 5.6.2.4]
recJ (M1L26_000927): single-stranded-DNA-specific exonuclease RecJ [K07462; EC 3.1.-.-]
ssb (M1L26_000027): single-stranded DNA-binding protein [K03111]
dnaE (M1L26_000899): DNA polymerase III subunit alpha [K02337; EC 2.7.7.7]
M1L26_000100: DNA polymerase III subunit beta [K02338; EC 2.7.7.7]
dnaX (M1L26_000105): DNA polymerase III subunit gamma/tau [K02343; EC 2.7.7.7]
holA (M1L26_000540): DNA polymerase III subunit delta [K02340; EC 2.7.7.7]
M1L26_000495: DNA polymerase III subunit delta' [K02341; EC 2.7.7.7]
dnaQ (M1L26_000268): DNA polymerase III subunit epsilon [K02342; EC 2.7.7.7]
ligA (M1L26_000753): NAD-dependent DNA ligase LigA [K01972; EC 6.5.1.2]
